A KEGG organism pathway
Organism: Halomonas profundus (Prokaryotes > Bacteria > other Gammaproteobacteria > Halomonas)
Genes are placed on KEGG's reference pathway by orthology. The organism may not use every step.

## Reaction sequence 1
1) Acetyl-[acyl-carrier protein] + Malonyl-[acyl-carrier protein] => Acetoacetyl-[acp]. Acetyl-[acyl-carrier protein] + Malonyl-[acyl-carrier protein] <=> Acetoacetyl-[acp] + CO2 + Acyl-carrier protein (R04355, EC 2.3.1.179, 2.3.1.41). Catalysed by 3-oxoacyl-[acyl-carrier-protein] synthase I: fabB (LMS44_00735); 3-oxoacyl-[acyl-carrier-protein] synthase II: fabF (LMS44_08980).
2) Acetoacetyl-[acp] => (3R)-3-Hydroxybutanoyl-[acyl-carrier protein]. (3R)-3-Hydroxybutanoyl-[acyl-carrier protein] + NADP+ <=> Acetoacetyl-[acp] + NADPH + H+ (R04533, EC 1.1.1.100). Catalysed by 3-oxoacyl-[acyl-carrier protein] reductase: fabG (LMS44_08970), LMS44_10050, LMS44_19270, LMS44_21425, LMS44_23070.
3) (3R)-3-Hydroxybutanoyl-[acyl-carrier protein] => But-2-enoyl-[acyl-carrier protein]. (3R)-3-Hydroxybutanoyl-[acyl-carrier protein] <=> But-2-enoyl-[acyl-carrier protein] + H2O (R04428, EC 4.2.1.59). Catalysed by 3-hydroxyacyl-[acyl-carrier protein] dehydratase / trans-2-decenoyl-[acyl-carrier protein] isomerase: fabA (LMS44_00740); 3-hydroxyacyl-[acyl-carrier-protein] dehydratase: fabZ (LMS44_02430).
4) But-2-enoyl-[acyl-carrier protein] => Butyryl-[acp]. Butyryl-[acp] + NAD+ <=> But-2-enoyl-[acyl-carrier protein] + NADH + H+ (R04429, EC 1.3.1.9). Catalysed by enoyl-[acyl-carrier protein] reductase / trans-2-enoyl-CoA reductase (NAD+): LMS44_16100.
5) Butyryl-[acp] + Malonyl-[acyl-carrier protein] => 3-Oxohexanoyl-[acp]. Butyryl-[acp] + Malonyl-[acyl-carrier protein] <=> 3-Oxohexanoyl-[acp] + CO2 + Acyl-carrier protein (R04952, EC 2.3.1.179, 2.3.1.41). Catalysed by 3-oxoacyl-[acyl-carrier-protein] synthase I: fabB; 3-oxoacyl-[acyl-carrier-protein] synthase II: fabF.
6) 3-Oxohexanoyl-[acp] => (3R)-3-Hydroxyhexanoyl-[acyl-carrier protein]. (3R)-3-Hydroxyhexanoyl-[acyl-carrier protein] + NADP+ <=> 3-Oxohexanoyl-[acp] + NADPH + H+ (R04953, EC 1.1.1.100). Catalysed by 3-oxoacyl-[acyl-carrier protein] reductase: fabG, LMS44_10050, LMS44_19270, LMS44_21425, LMS44_23070.
7) (3R)-3-Hydroxyhexanoyl-[acyl-carrier protein] => trans-Hex-2-enoyl-[acp]. (3R)-3-Hydroxyhexanoyl-[acyl-carrier protein] <=> trans-Hex-2-enoyl-[acp] + H2O (R04954, EC 4.2.1.59). Catalysed by 3-hydroxyacyl-[acyl-carrier protein] dehydratase / trans-2-decenoyl-[acyl-carrier protein] isomerase: fabA; 3-hydroxyacyl-[acyl-carrier-protein] dehydratase: fabZ.
8) trans-Hex-2-enoyl-[acp] => Hexanoyl-[acp]. Hexanoyl-[acp] + NAD+ <=> trans-Hex-2-enoyl-[acp] + NADH + H+ (R04955, EC 1.3.1.9). Catalysed by enoyl-[acyl-carrier protein] reductase / trans-2-enoyl-CoA reductase (NAD+): LMS44_16100.
9) Hexanoyl-[acp] + Malonyl-[acyl-carrier protein] => 3-Oxooctanoyl-[acp]. Hexanoyl-[acp] + Malonyl-[acyl-carrier protein] <=> 3-Oxooctanoyl-[acp] + CO2 + Acyl-carrier protein (R04957, EC 2.3.1.179, 2.3.1.41). Catalysed by 3-oxoacyl-[acyl-carrier-protein] synthase I: fabB; 3-oxoacyl-[acyl-carrier-protein] synthase II: fabF.
10) 3-Oxooctanoyl-[acp] => (3R)-3-Hydroxyoctanoyl-[acyl-carrier protein]. (3R)-3-Hydroxyoctanoyl-[acyl-carrier protein] + NADP+ <=> 3-Oxooctanoyl-[acp] + NADPH + H+ (R04536, EC 1.1.1.100). Catalysed by 3-oxoacyl-[acyl-carrier protein] reductase: fabG, LMS44_10050, LMS44_19270, LMS44_21425, LMS44_23070.
11) (3R)-3-Hydroxyoctanoyl-[acyl-carrier protein] => trans-Oct-2-enoyl-[acp]. (3R)-3-Hydroxyoctanoyl-[acyl-carrier protein] <=> trans-Oct-2-enoyl-[acp] + H2O (R04537, EC 4.2.1.59). Catalysed by 3-hydroxyacyl-[acyl-carrier protein] dehydratase / trans-2-decenoyl-[acyl-carrier protein] isomerase: fabA; 3-hydroxyacyl-[acyl-carrier-protein] dehydratase: fabZ.
12) trans-Oct-2-enoyl-[acp] => Octanoyl-[acp]. Octanoyl-[acp] + NAD+ <=> trans-Oct-2-enoyl-[acp] + NADH + H+ (R04958, EC 1.3.1.9). Catalysed by enoyl-[acyl-carrier protein] reductase / trans-2-enoyl-CoA reductase (NAD+): LMS44_16100.
13) Octanoyl-[acp] + Malonyl-[acyl-carrier protein] => 3-Oxodecanoyl-[acp]. Octanoyl-[acp] + Malonyl-[acyl-carrier protein] <=> 3-Oxodecanoyl-[acp] + CO2 + Acyl-carrier protein (R04960, EC 2.3.1.179, 2.3.1.41). Catalysed by 3-oxoacyl-[acyl-carrier-protein] synthase I: fabB; 3-oxoacyl-[acyl-carrier-protein] synthase II: fabF.
14) 3-Oxodecanoyl-[acp] => (3R)-3-Hydroxydecanoyl-[acyl-carrier protein]. (3R)-3-Hydroxydecanoyl-[acyl-carrier protein] + NADP+ <=> 3-Oxodecanoyl-[acp] + NADPH (R04534, EC 1.1.1.100). Catalysed by 3-oxoacyl-[acyl-carrier protein] reductase: fabG, LMS44_10050, LMS44_19270, LMS44_21425, LMS44_23070.
15) (3R)-3-Hydroxydecanoyl-[acyl-carrier protein] => trans-Dec-2-enoyl-[acp]. (3R)-3-Hydroxydecanoyl-[acyl-carrier protein] <=> trans-Dec-2-enoyl-[acp] + H2O (R04535, EC 4.2.1.59). Catalysed by 3-hydroxyacyl-[acyl-carrier protein] dehydratase / trans-2-decenoyl-[acyl-carrier protein] isomerase: fabA; 3-hydroxyacyl-[acyl-carrier-protein] dehydratase: fabZ.
16) trans-Dec-2-enoyl-[acp] => Decanoyl-[acp]. Decanoyl-[acp] + NAD+ <=> trans-Dec-2-enoyl-[acp] + NADH + H+ (R04961, EC 1.3.1.9). Catalysed by enoyl-[acyl-carrier protein] reductase / trans-2-enoyl-CoA reductase (NAD+): LMS44_16100.
17) Decanoyl-[acp] + Malonyl-[acyl-carrier protein] => 3-Oxododecanoyl-[acp]. Decanoyl-[acp] + Malonyl-[acyl-carrier protein] <=> 3-Oxododecanoyl-[acp] + CO2 + Acyl-carrier protein (R04963, EC 2.3.1.179, 2.3.1.41). Catalysed by 3-oxoacyl-[acyl-carrier-protein] synthase I: fabB; 3-oxoacyl-[acyl-carrier-protein] synthase II: fabF.
18) 3-Oxododecanoyl-[acp] => (3R)-3-Hydroxydodecanoyl-[acyl-carrier protein]. (3R)-3-Hydroxydodecanoyl-[acyl-carrier protein] + NADP+ <=> 3-Oxododecanoyl-[acp] + NADPH + H+ (R04964, EC 1.1.1.100). Catalysed by 3-oxoacyl-[acyl-carrier protein] reductase: fabG, LMS44_10050, LMS44_19270, LMS44_21425, LMS44_23070.
19) (3R)-3-Hydroxydodecanoyl-[acyl-carrier protein] => trans-Dodec-2-enoyl-[acp]. (3R)-3-Hydroxydodecanoyl-[acyl-carrier protein] <=> trans-Dodec-2-enoyl-[acp] + H2O (R04965, EC 4.2.1.59). Catalysed by 3-hydroxyacyl-[acyl-carrier protein] dehydratase / trans-2-decenoyl-[acyl-carrier protein] isomerase: fabA; 3-hydroxyacyl-[acyl-carrier-protein] dehydratase: fabZ.
20) trans-Dodec-2-enoyl-[acp] => Dodecanoyl-[acyl-carrier protein]. Dodecanoyl-[acyl-carrier protein] + NAD+ <=> trans-Dodec-2-enoyl-[acp] + NADH + H+ (R04724, EC 1.3.1.9). Catalysed by enoyl-[acyl-carrier protein] reductase / trans-2-enoyl-CoA reductase (NAD+): LMS44_16100.
21) Dodecanoyl-[acyl-carrier protein] + Malonyl-[acyl-carrier protein] => 3-Oxotetradecanoyl-[acp]. Dodecanoyl-[acyl-carrier protein] + Malonyl-[acyl-carrier protein] <=> 3-Oxotetradecanoyl-[acp] + CO2 + Acyl-carrier protein (R04726, EC 2.3.1.179, 2.3.1.41). Catalysed by 3-oxoacyl-[acyl-carrier-protein] synthase I: fabB; 3-oxoacyl-[acyl-carrier-protein] synthase II: fabF.
22) 3-Oxotetradecanoyl-[acp] => (3R)-3-Hydroxytetradecanoyl-[acyl-carrier protein]. (3R)-3-Hydroxytetradecanoyl-[acyl-carrier protein] + NADP+ <=> 3-Oxotetradecanoyl-[acp] + NADPH + H+ (R04566, EC 1.1.1.100). Catalysed by 3-oxoacyl-[acyl-carrier protein] reductase: fabG, LMS44_10050, LMS44_19270, LMS44_21425, LMS44_23070.
23) (3R)-3-Hydroxytetradecanoyl-[acyl-carrier protein] => trans-Tetradec-2-enoyl-[acp]. (3R)-3-Hydroxytetradecanoyl-[acyl-carrier protein] <=> trans-Tetradec-2-enoyl-[acp] + H2O (R04568, EC 4.2.1.59). Catalysed by 3-hydroxyacyl-[acyl-carrier protein] dehydratase / trans-2-decenoyl-[acyl-carrier protein] isomerase: fabA; 3-hydroxyacyl-[acyl-carrier-protein] dehydratase: fabZ.
24) trans-Tetradec-2-enoyl-[acp] => Tetradecanoyl-[acp]. Tetradecanoyl-[acp] + NAD+ <=> trans-Tetradec-2-enoyl-[acp] + NADH + H+ (R04966, EC 1.3.1.9). Catalysed by enoyl-[acyl-carrier protein] reductase / trans-2-enoyl-CoA reductase (NAD+): LMS44_16100.
25) Tetradecanoyl-[acp] + Malonyl-[acyl-carrier protein] => 3-Oxohexadecanoyl-[acp]. Tetradecanoyl-[acp] + Malonyl-[acyl-carrier protein] <=> 3-Oxohexadecanoyl-[acp] + CO2 + Acyl-carrier protein (R04968, EC 2.3.1.179, 2.3.1.41). Catalysed by 3-oxoacyl-[acyl-carrier-protein] synthase I: fabB; 3-oxoacyl-[acyl-carrier-protein] synthase II: fabF.
26) 3-Oxohexadecanoyl-[acp] => (3R)-3-Hydroxypalmitoyl-[acyl-carrier protein]. (3R)-3-Hydroxypalmitoyl-[acyl-carrier protein] + NADP+ <=> 3-Oxohexadecanoyl-[acp] + NADPH + H+ (R04543, EC 1.1.1.100). Catalysed by 3-oxoacyl-[acyl-carrier protein] reductase: fabG, LMS44_10050, LMS44_19270, LMS44_21425, LMS44_23070.
27) (3R)-3-Hydroxypalmitoyl-[acyl-carrier protein] => trans-Hexadec-2-enoyl-[acp]. (3R)-3-Hydroxypalmitoyl-[acyl-carrier protein] <=> trans-Hexadec-2-enoyl-[acp] + H2O (R04544, EC 4.2.1.59). Catalysed by 3-hydroxyacyl-[acyl-carrier protein] dehydratase / trans-2-decenoyl-[acyl-carrier protein] isomerase: fabA; 3-hydroxyacyl-[acyl-carrier-protein] dehydratase: fabZ.
28) trans-Hexadec-2-enoyl-[acp] => Hexadecanoyl-[acp]. Hexadecanoyl-[acp] + NAD+ <=> trans-Hexadec-2-enoyl-[acp] + NADH + H+ (R04969, EC 1.3.1.9). Catalysed by enoyl-[acyl-carrier protein] reductase / trans-2-enoyl-CoA reductase (NAD+): LMS44_16100.

## Reaction sequence 2 (genes listed for only part of it)
1) Palmitoyl-CoA => trans-Hexadec-2-enoyl-CoA. Palmitoyl-CoA + FAD <=> trans-Hexadec-2-enoyl-CoA + FADH2 (R01279, EC 1.3.8.8). Catalysed by long-chain-acyl-CoA dehydrogenase: LMS44_14090.
2) trans-Hexadec-2-enoyl-CoA <=> (S)-3-Hydroxyhexadecanoyl-CoA. (S)-3-Hydroxyhexadecanoyl-CoA <=> trans-Hexadec-2-enoyl-CoA + H2O (R04738, EC 4.2.1.17). Catalysed by 3-hydroxyacyl-CoA dehydrogenase / enoyl-CoA hydratase / 3-hydroxybutyryl-CoA epimerase / enoyl-CoA isomerase: fadB (LMS44_14045).
3) (S)-3-Hydroxyhexadecanoyl-CoA <=> 3-Oxopalmitoyl-CoA. (S)-3-Hydroxyhexadecanoyl-CoA + NAD+ <=> 3-Oxopalmitoyl-CoA + NADH + H+ (R04737, EC 1.1.1.35). Catalysed by 3-hydroxyacyl-CoA dehydrogenase / enoyl-CoA hydratase / 3-hydroxybutyryl-CoA epimerase / enoyl-CoA isomerase: fadB; 3-hydroxyacyl-CoA dehydrogenase: LMS44_11900.
4) 3-Oxopalmitoyl-CoA <=> Tetradecanoyl-CoA + Acetyl-CoA. Tetradecanoyl-CoA + Acetyl-CoA <=> CoA + 3-Oxopalmitoyl-CoA (R03991, EC 2.3.1.16). Catalysed by acetyl-CoA acyltransferase: fadA (LMS44_14040).
5) Tetradecanoyl-CoA => trans-Tetradec-2-enoyl-CoA. Tetradecanoyl-CoA + FAD <=> trans-Tetradec-2-enoyl-CoA + FADH2 (R03990, EC 1.3.8.8). Catalysed by long-chain-acyl-CoA dehydrogenase: LMS44_14090.
6) trans-Tetradec-2-enoyl-CoA <=> (S)-3-Hydroxytetradecanoyl-CoA. (S)-3-Hydroxytetradecanoyl-CoA <=> trans-Tetradec-2-enoyl-CoA + H2O (R04740, EC 4.2.1.17). Catalysed by 3-hydroxyacyl-CoA dehydrogenase / enoyl-CoA hydratase / 3-hydroxybutyryl-CoA epimerase / enoyl-CoA isomerase: fadB.
7) (S)-3-Hydroxytetradecanoyl-CoA <=> 3-Oxotetradecanoyl-CoA. (S)-3-Hydroxytetradecanoyl-CoA + NAD+ <=> 3-Oxotetradecanoyl-CoA + NADH (R04739, EC 1.1.1.35). Catalysed by 3-hydroxyacyl-CoA dehydrogenase / enoyl-CoA hydratase / 3-hydroxybutyryl-CoA epimerase / enoyl-CoA isomerase: fadB; 3-hydroxyacyl-CoA dehydrogenase: LMS44_11900.
8) 3-Oxotetradecanoyl-CoA <=> Lauroyl-CoA + Acetyl-CoA. Lauroyl-CoA + Acetyl-CoA <=> CoA + 3-Oxotetradecanoyl-CoA (R03858, EC 2.3.1.16). Catalysed by acetyl-CoA acyltransferase: fadA.
9) Lauroyl-CoA => 2-trans-Dodecenoyl-CoA. Lauroyl-CoA + FAD <=> 2-trans-Dodecenoyl-CoA + FADH2 (R03857, EC 1.3.8.8). Catalysed by long-chain-acyl-CoA dehydrogenase: LMS44_14090.
10) 2-trans-Dodecenoyl-CoA <=> (S)-3-Hydroxydodecanoyl-CoA. (S)-3-Hydroxydodecanoyl-CoA <=> 2-trans-Dodecenoyl-CoA + H2O (R04170, EC 4.2.1.17). Catalysed by 3-hydroxyacyl-CoA dehydrogenase / enoyl-CoA hydratase / 3-hydroxybutyryl-CoA epimerase / enoyl-CoA isomerase: fadB.
11) (S)-3-Hydroxydodecanoyl-CoA <=> 3-Oxododecanoyl-CoA. (S)-3-Hydroxydodecanoyl-CoA + NAD+ <=> 3-Oxododecanoyl-CoA + NADH + H+ (R04741, EC 1.1.1.35). Catalysed by 3-hydroxyacyl-CoA dehydrogenase / enoyl-CoA hydratase / 3-hydroxybutyryl-CoA epimerase / enoyl-CoA isomerase: fadB; 3-hydroxyacyl-CoA dehydrogenase: LMS44_11900.
12) 3-Oxododecanoyl-CoA <=> Decanoyl-CoA + Acetyl-CoA. Decanoyl-CoA + Acetyl-CoA <=> CoA + 3-Oxododecanoyl-CoA (R04742, EC 2.3.1.16). Catalysed by acetyl-CoA acyltransferase: fadA.
13) Decanoyl-CoA => trans-Dec-2-enoyl-CoA. Decanoyl-CoA + FAD <=> trans-Dec-2-enoyl-CoA + FADH2 (R04754, EC 1.3.8.8). Catalysed by long-chain-acyl-CoA dehydrogenase: LMS44_14090.
14) trans-Dec-2-enoyl-CoA <=> (S)-Hydroxydecanoyl-CoA. (S)-Hydroxydecanoyl-CoA <=> trans-Dec-2-enoyl-CoA + H2O (R04744, EC 4.2.1.17). Catalysed by 3-hydroxyacyl-CoA dehydrogenase / enoyl-CoA hydratase / 3-hydroxybutyryl-CoA epimerase / enoyl-CoA isomerase: fadB.
15) (S)-Hydroxydecanoyl-CoA <=> 3-Oxodecanoyl-CoA. (S)-Hydroxydecanoyl-CoA + NAD+ <=> 3-Oxodecanoyl-CoA + NADH + H+ (R04743, EC 1.1.1.35). Catalysed by 3-hydroxyacyl-CoA dehydrogenase: LMS44_11900.
16) 3-Oxodecanoyl-CoA <=> Octanoyl-CoA + Acetyl-CoA. Octanoyl-CoA + Acetyl-CoA <=> CoA + 3-Oxodecanoyl-CoA (R03778, EC 2.3.1.16). Catalysed by acetyl-CoA acyltransferase: fadA.
17) Octanoyl-CoA => trans-Oct-2-enoyl-CoA. Octanoyl-CoA + FAD <=> trans-Oct-2-enoyl-CoA + FADH2 (R03777, EC 1.3.8.8). Catalysed by long-chain-acyl-CoA dehydrogenase: LMS44_14090.
18) trans-Oct-2-enoyl-CoA <=> (S)-3-Hydroxyoctanoyl-CoA. (S)-3-Hydroxyoctanoyl-CoA <=> trans-Oct-2-enoyl-CoA + H2O (R04746, EC 4.2.1.17). Catalysed by 3-hydroxyacyl-CoA dehydrogenase / enoyl-CoA hydratase / 3-hydroxybutyryl-CoA epimerase / enoyl-CoA isomerase: fadB.
19) (S)-3-Hydroxyoctanoyl-CoA <=> 3-Oxooctanoyl-CoA. (S)-3-Hydroxyoctanoyl-CoA + NAD+ <=> 3-Oxooctanoyl-CoA + NADH + H+ (R04745, EC 1.1.1.35). Catalysed by 3-hydroxyacyl-CoA dehydrogenase / enoyl-CoA hydratase / 3-hydroxybutyryl-CoA epimerase / enoyl-CoA isomerase: fadB; 3-hydroxyacyl-CoA dehydrogenase: LMS44_11900.
20) 3-Oxooctanoyl-CoA <=> Hexanoyl-CoA + Acetyl-CoA. Hexanoyl-CoA + Acetyl-CoA <=> CoA + 3-Oxooctanoyl-CoA (R04747, EC 2.3.1.16). Catalysed by acetyl-CoA acyltransferase: fadA.
21) Hexanoyl-CoA => trans-Hex-2-enoyl-CoA. Hexanoyl-CoA + FAD <=> trans-Hex-2-enoyl-CoA + FADH2 (R04751, EC 1.3.8.8). Catalysed by long-chain-acyl-CoA dehydrogenase: LMS44_14090.
22) trans-Hex-2-enoyl-CoA <=> (S)-Hydroxyhexanoyl-CoA. (S)-Hydroxyhexanoyl-CoA <=> trans-Hex-2-enoyl-CoA + H2O (R04749, EC 4.2.1.17). Catalysed by 3-hydroxyacyl-CoA dehydrogenase / enoyl-CoA hydratase / 3-hydroxybutyryl-CoA epimerase / enoyl-CoA isomerase: fadB.
23) (S)-Hydroxyhexanoyl-CoA <=> 3-Oxohexanoyl-CoA. (S)-Hydroxyhexanoyl-CoA + NAD+ <=> 3-Oxohexanoyl-CoA + NADH + H+ (R04748, EC 1.1.1.35). Catalysed by 3-hydroxyacyl-CoA dehydrogenase / enoyl-CoA hydratase / 3-hydroxybutyryl-CoA epimerase / enoyl-CoA isomerase: fadB; 3-hydroxyacyl-CoA dehydrogenase: LMS44_11900.
24) 3-Oxohexanoyl-CoA <=> Butanoyl-CoA + Acetyl-CoA. Acetyl-CoA + Butanoyl-CoA <=> CoA + 3-Oxohexanoyl-CoA (R01177, EC 2.3.1.16, 2.3.1.9). Catalysed by acetyl-CoA C-acetyltransferase: LMS44_01860, LMS44_10410, bktB (LMS44_14085), LMS44_14185, LMS44_23195; acetyl-CoA acyltransferase: fadA.
25) Butanoyl-CoA <=> Crotonoyl-CoA. Reaction R01175. No gene is listed for this step.
26) Crotonoyl-CoA <=> (S)-3-Hydroxybutanoyl-CoA. (S)-3-Hydroxybutanoyl-CoA <=> Crotonoyl-CoA + H2O (R03026, EC 4.2.1.17). Catalysed by 3-hydroxyacyl-CoA dehydrogenase / enoyl-CoA hydratase / 3-hydroxybutyryl-CoA epimerase / enoyl-CoA isomerase: fadB.
27) (S)-3-Hydroxybutanoyl-CoA <=> Acetoacetyl-CoA. (S)-3-Hydroxybutanoyl-CoA + NAD+ <=> Acetoacetyl-CoA + NADH + H+ (R01975, EC 1.1.1.35). Catalysed by 3-hydroxyacyl-CoA dehydrogenase / enoyl-CoA hydratase / 3-hydroxybutyryl-CoA epimerase / enoyl-CoA isomerase: fadB; 3-hydroxyacyl-CoA dehydrogenase: LMS44_11900.
28) Acetoacetyl-CoA <=> Acetyl-CoA. 2 Acetyl-CoA <=> CoA + Acetoacetyl-CoA (R00238, EC 2.3.1.16, 2.3.1.9). Catalysed by acetyl-CoA C-acetyltransferase: LMS44_01860, LMS44_10410, bktB, LMS44_14185, LMS44_23195; acetyl-CoA acyltransferase: fadA.

## Reaction sequence 3 (genes listed for only part of it)
1) Acetyl-CoA => Malonyl-CoA. ATP + Acetyl-CoA + HCO3- <=> ADP + Orthophosphate + Malonyl-CoA (R00742, EC 6.4.1.2). Catalysed by acetyl-CoA carboxylase, biotin carboxylase subunit: accC (LMS44_10115); acetyl-CoA carboxylase carboxyl transferase subunit alpha: accA (LMS44_02455); acetyl-CoA carboxylase carboxyl transferase subunit beta: accD (LMS44_12630); acetyl-CoA carboxylase biotin carboxyl carrier protein: accB (LMS44_10120).
2) Malonyl-CoA => Malonyl-[acyl-carrier protein]. Malonyl-CoA + Acyl-carrier protein <=> CoA + Malonyl-[acyl-carrier protein] (R01626, EC 2.3.1.39). Catalysed by [acyl-carrier-protein] S-malonyltransferase: fabD (LMS44_08965).
3) From the substrate of step 1: Acetyl-CoA => Acetyl-[acyl-carrier protein]. Reaction R01624. No gene is listed for this step.
4) Acetyl-[acyl-carrier protein] + Malonyl-[acyl-carrier protein] => Acetoacetyl-[acp]. Reaction R04355 (fabB, fabF), as in step 1 of reaction sequence 1.
* Alternative to steps 3-4: Acetyl-CoA + Malonyl-[acyl-carrier protein] => Acetoacetyl-[acp]. Acetyl-CoA + Malonyl-[acyl-carrier protein] <=> Acetoacetyl-[acp] + CoA + CO2 (R10707, EC 2.3.1.180). Catalysed by acetoacetyl-[acyl-carrier protein] synthase: LMS44_17930.

## Further reactions
* Hexadecanoic acid => Palmitoyl-CoA. ATP + Hexadecanoic acid + CoA <=> AMP + Palmitoyl-CoA + Diphosphate (R01280, EC 6.2.1.3). Catalysed by long-chain-fatty-acid---CoA ligase: LMS44_10405, LMS44_11945, LMS44_14290.
* Hexadecanoyl-[acp] => 3-Oxostearoyl-[acp]. Hexadecanoyl-[acp] + Malonyl-[acyl-carrier protein] <=> 3-Oxostearoyl-[acp] + Acyl-carrier protein + CO2 (R07762, EC 2.3.1.179, 2.3.1.41). Catalysed by 3-oxoacyl-[acyl-carrier-protein] synthase I: fabB; 3-oxoacyl-[acyl-carrier-protein] synthase II: fabF.
* 3-Oxostearoyl-[acp] => (3R)-3-Hydroxyoctadecanoyl-[acyl-carrier protein]. 3-Oxostearoyl-[acp] + NADPH + H+ <=> (3R)-3-Hydroxyoctadecanoyl-[acyl-carrier protein] + NADP+ (R07763, EC 1.1.1.100). Catalysed by 3-oxoacyl-[acyl-carrier protein] reductase: fabG, LMS44_10050, LMS44_19270, LMS44_21425, LMS44_23070.
* (3R)-3-Hydroxyoctadecanoyl-[acyl-carrier protein] => (2E)-Octadecenoyl-[acp]. (3R)-3-Hydroxyoctadecanoyl-[acyl-carrier protein] <=> (2E)-Octadecenoyl-[acp] + H2O (R07764, EC 2.3.1.-, 4.2.1.-). Catalysed by 3-hydroxyacyl-[acyl-carrier-protein] dehydratase: fabZ.

This pathway is Fatty acid metabolism - Halomonas profundus.
KEGG pathway hpro01212
Class: Pathway map

## Modules complete in this genome
* beta-Oxidation, acyl-CoA synthesis (M00086)
* Fatty acid biosynthesis, initiation (M00082)
* Fatty acid biosynthesis, elongation (M00083)
* beta-Oxidation (M00087)
